blankName (saracardoso/Metabolic_Models): Transport reactions (part 17 of 21)
Organism: Homo sapiens
4034 reactions and 586 genes.

reaction | equation | compartment | EC | gene rule | PMID
MAR05349 | 2-oxobutyrate [mitochondria] + H+ [inner mitochondria] -> 2-oxobutyrate [cytosol] + H+ [mitochondria] | several | - | SLC16A8 or SLC16A6 or SLC16A7 or SLC16A3 or SLC16A1 or SLC16A4 or SLC16A5 | 17603022, 6240978, 7876265 Closed in the default model.
Transport by ABCg2 into Extracellular Space | ATP [cytosol] + H2O [cytosol] + protoporphyrin [cytosol] -> ADP [cytosol] + H+ [cytosol] + Pi [cytosol] + protoporphyrin [extracellular] | several | 3.6.3.44 | ABCG2 | 20705604
Tyraminium Proton Symport, Cytosol | H+ [cytosol] + tyramine [cytosol] <-> H+ [extracellular] + tyramine [extracellular] | several | 3.6.3.44 | SLC29A4 | 16099839
Tryptaminium Transport, Cytosol | H+ [cytosol] + tryptamine [cytosol] -> H+ [extracellular] + tryptamine [extracellular] | several | - | SLC29A4 | 16099839, 22396231 Closed in the default model.
Transport by Pmat Transporter into Extracellular Space | H+ [cytosol] + N-methylsalsolinol [cytosol] -> H+ [extracellular] + N-methylsalsolinol [extracellular] | several | 3.6.3.44 | SLC29A4 | 26376205 Closed in the default model.
Transport in via Sodium Symport into Extracellular Space | Na+ [extracellular] + selenomethionine [extracellular] -> Na+ [cytosol] + selenomethionine [cytosol] | several | - | (CLTRN and SLC6A19) or (ACE2 and SLC6A19) or SLC38A1 or SLC38A2 or SLC22A5 or SLC6A14 | 2723818 Closed in the default model.
Assumed Passive Diffusion into Extracellular Space | selenomethionine [extracellular] <-> selenomethionine [cytosol] | several | - | - | -
Transport (ATP-Dependent) into Extracellular Space | 5(S)-HEPE [cytosol] + ATP [cytosol] + H2O [cytosol] -> ADP [cytosol] + H+ [cytosol] + Pi [cytosol] + 5(S)-HEPE [extracellular] | several | - | ABCC1 or ABCC4 | 18353444, 23945567
Transport (ATP-Dependent) into Extracellular Space | 5,15-DiHETE [cytosol] + ATP [cytosol] + H2O [cytosol] -> ADP [cytosol] + H+ [cytosol] + Pi [cytosol] + 5,15-DiHETE [extracellular] | several | 3.6.3.44 | ABCC1 or ABCC4 | 18353444, 23945567
Transport (ATP-Dependent) into Extracellular Space | 15-deoxy-prostaglandin J2 [cytosol] + ATP [cytosol] + H2O [cytosol] -> ADP [cytosol] + H+ [cytosol] + Pi [cytosol] + 15-deoxy-prostaglandin J2 [extracellular] | several | - | ABCC1 or ABCC4 | 12835412, 18353444 Closed in the default model.
Transport (ATP-Dependent) into Extracellular Space | 11-dehydro-thromboxane B2 [cytosol] + ATP [cytosol] + H2O [cytosol] -> ADP [cytosol] + H+ [cytosol] + Pi [cytosol] + 11-dehydro-thromboxane B2 [extracellular] | several | 3.6.3.44 | ABCC1 or ABCC4 | 12835412, 18353444
Transport by Ent1/Ent2 into Extracellular Space | quinonoid dihydrobiopterin [extracellular] <-> quinonoid dihydrobiopterin [cytosol] | several | - | SLC29A1 or SLC29A2 | 20956085
Export Mediated by ATP Binding Cassette (ABC) Transporters | ATP [cytosol] + H2O [cytosol] + sphingosine-1-phosphate [cytosol] -> ADP [cytosol] + H+ [cytosol] + Pi [cytosol] + sphingosine-1-phosphate [extracellular] | several | 3.6.3.44 | ABCC1 or ABCA1 | - Closed in the default model.
Tyraminium Transport, Cytosol | tyramine [cytosol] -> tyramine [extracellular] | several | 3.6.3.44 | SLC22A2 or SLC22A3 or SLC22A1 | 16722235 Closed in the default model.
Facilitated Diffusion Through Uniport Octs Transporters into Extracellular Space | 1,3-diaminopropane [cytosol] <-> 1,3-diaminopropane [extracellular] | several | - | SLC22A2 or SLC22A3 or SLC22A1 | 23458604, 21128598
(3, 4-Dihydroxyphenyl)Acetate (Dopac) Transport, Cytosol | 3,4-dihydroxyphenylacetate [cytosol] <-> 3,4-dihydroxyphenylacetate [extracellular] | several | - | SLC22A8 or SLC22A6 | 14737013
3, 4-Dihydroxymandelate Transport, Cytosol | 3,4-dihydroxymandelate [cytosol] <-> 3,4-dihydroxymandelate [extracellular] | several | - | SLC22A8 or SLC22A6 | 14737013
5-Methoxytryptophol Transport, Cytosol | 5-methoxytryptophol [cytosol] <-> 5-methoxytryptophol [extracellular] | several | - | SLC22A8 or SLC22A6 | 14737013
Transport of Isobutyrylglycine into Cytosol | isobutyrylglycine [mitochondria] -> isobutyrylglycine [cytosol] | several | - | - | 20836999 Closed in the default model.
Transport of Isobutyrylglycine into Extracellular Space | isobutyrylglycine [cytosol] -> isobutyrylglycine [extracellular] | several | 3.1.2.2 | - | 20836999 Closed in the default model.
Transport of N-Acetyl-L-Cysteine into Cytosol | N-acetyl-L-cysteine [mitochondria] <-> N-acetyl-L-cysteine [cytosol] | several | - | - | -
Transport of N-Acetyl-L-Cysteine into Extracellular Space | N-acetyl-L-cysteine [cytosol] <-> N-acetyl-L-cysteine [extracellular] | several | - | - | -
Transport of Trans-4-Coumarate, Mitochondrial | 4-coumarate [mitochondria] -> 4-coumarate [cytosol] | several | - | - | - Closed in the default model.
Transport of 4-Hydroxybenzoate, Extracellular Space | 4-hydroxybenzoate [cytosol] -> 4-hydroxybenzoate [extracellular] | several | - | - | -
Transport of Succinic Semialdehyde, Mitochondrial | succinate semialdehyde [mitochondria] -> succinate semialdehyde [cytosol] | several | - | - | - Closed in the default model.
Transport of Succinic Semialdehyde, Extracellular Space | succinate semialdehyde [cytosol] -> succinate semialdehyde [extracellular] | several | 3.1.2.2 | - | - Closed in the default model.
Transport of 15(R)-HEPE, Endoplasmatic Reticulum, Active Transport | 15(R)-HEPE [endoplasmic reticulum] + ATP [endoplasmic reticulum] + H2O [endoplasmic reticulum] -> 15(R)-HEPE [cytosol] + ADP [endoplasmic reticulum] + H+ [endoplasmic reticulum] + Pi [endoplasmic reticulum] | several | - | - | 24653705, 9831619, 5555776, 23104810 Closed in the default model.
Transport of 15(R)-HEPE, Extracellular Space, Active Transport | 15(R)-HEPE [cytosol] + ATP [cytosol] + H2O [cytosol] -> ADP [cytosol] + H+ [cytosol] + Pi [cytosol] + 15(R)-HEPE [extracellular] | several | 3.1.2.2 | - | 24653705, 9831619, 5555776, 23104810
Transport of Succinic Semialdehyde, Mitochondrial | ecgonine-methyl ester [endoplasmic reticulum] <-> ecgonine-methyl ester [cytosol] | several | - | - | -
Transport of Succinic Semialdehyde, Extracellular Space | ecgonine-methyl ester [cytosol] <-> ecgonine-methyl ester [extracellular] | several | - | - | -
Transport of 12 Hydroxy Arachidonic Acid, Endoplasmatic Reticulum, Active Transport | 12-hydroxy-arachidonate [endoplasmic reticulum] + ATP [endoplasmic reticulum] + H2O [endoplasmic reticulum] -> ADP [endoplasmic reticulum] + H+ [endoplasmic reticulum] + Pi [endoplasmic reticulum] + 12-hydroxy-arachidonate [cytosol] | several | - | - | 9831619, 5555776, 23104810
Transport of 12 Hydroxy Arachidonic Acid, Extracellular Space, Active Transport | ATP [cytosol] + H2O [cytosol] + 12-hydroxy-arachidonate [cytosol] -> ADP [cytosol] + H+ [cytosol] + Pi [cytosol] + 12-hydroxy-arachidonate [extracellular] | several | - | - | 9831619, 5555776, 23104810
Transport of 18 Hydroxy Arachidonic Acid, Endoplasmatic Reticulum, Active Transport | 18-hydroxy-arachidonate [endoplasmic reticulum] + ATP [endoplasmic reticulum] + H2O [endoplasmic reticulum] -> ADP [endoplasmic reticulum] + H+ [endoplasmic reticulum] + Pi [endoplasmic reticulum] + 18-hydroxy-arachidonate [cytosol] | several | - | - | 9831619, 5555776, 23104810
Transport of 18 Hydroxy Arachidonic Acid, Extracellular Space, Active Transport | ATP [cytosol] + H2O [cytosol] + 18-hydroxy-arachidonate [cytosol] -> ADP [cytosol] + H+ [cytosol] + Pi [cytosol] + 18-hydroxy-arachidonate [extracellular] | several | - | - | 9831619, 5555776, 23104810
Transport of Squalene, Endoplasmatic Reticulum, within Chylomicron | squalene [endoplasmic reticulum] -> squalene [cytosol] | several | - | - | 10998465 Closed in the default model.
Transport of Squalene, Extracellular Space, within Chylomicron | squalene [cytosol] -> squalene [extracellular] | several | - | - | 10998465
Transport of 5-Guanidino-2-Oxopentanoic Acid, Peroxisomal | 5-guanidino-2-oxopentanoate [peroxisome] <-> 5-guanidino-2-oxopentanoate [cytosol] | several | - | - | -
Transport of 5-Guanidino-2-Oxopentanoic Acid, Extracellular | 5-guanidino-2-oxopentanoate [cytosol] <-> 5-guanidino-2-oxopentanoate [extracellular] | several | - | - | -
Transport of 3Beta-Hydroxyandrost-5-En-17-One | ATP [cytosol] + dehydroepiandrosterone [cytosol] + H2O [cytosol] -> ADP [cytosol] + H+ [cytosol] + Pi [cytosol] + dehydroepiandrosterone [extracellular] | several | - | - | 15448171
Transport of 16Alpha-Hydroxydehydroepiandrosterone, Endoplasmatic Reticulum | 16alpha-hydroxydehydroepiandrosterone [endoplasmic reticulum] + ATP [cytosol] + H2O [cytosol] -> ADP [cytosol] + H+ [cytosol] + Pi [cytosol] + 16alpha-hydroxydehydroepiandrosterone [cytosol] | several | - | - | 15290871 Closed in the default model.
Transport of 16Alpha-Hydroxydehydroepiandrosterone, Extracellular | ATP [cytosol] + H2O [cytosol] + 16alpha-hydroxydehydroepiandrosterone [cytosol] -> ADP [cytosol] + H+ [cytosol] + Pi [cytosol] + 16alpha-hydroxydehydroepiandrosterone [extracellular] | several | - | ABCB1 | 15290871 Closed in the default model.
Transport of 5Alpha-Androstane-3, 17-Dione, Endoplasmatic Reticulum | 5alpha-androstane-3,17-dione [endoplasmic reticulum] + ATP [cytosol] + H2O [cytosol] -> 5alpha-androstane-3,17-dione [cytosol] + ADP [cytosol] + H+ [cytosol] + Pi [cytosol] | several | - | - | 15290871
Transport of 5Alpha-Androstane-3, 17-Dione, Extracellular | 5alpha-androstane-3,17-dione [cytosol] + ATP [cytosol] + H2O [cytosol] -> ADP [cytosol] + H+ [cytosol] + Pi [cytosol] + 5alpha-androstane-3,17-dione [extracellular] | several | - | ABCB1 | 15290871
Transport of Estrone, Extracellular | ATP [cytosol] + estrone [cytosol] + H2O [cytosol] -> ADP [cytosol] + H+ [cytosol] + Pi [cytosol] + estrone [extracellular] | several | - | - | 15290871, 11105986
Transport of 2-Hydroxyestrone, Extracellular | 2-hydroxyestrone [cytosol] + ATP [cytosol] + H2O [cytosol] -> ADP [cytosol] + H+ [cytosol] + Pi [cytosol] + 2-hydroxyestrone [extracellular] | several | - | - | 15290871, 11105986
Transport of Cholesterol-Ester-Palm, Endoplasmatic Reticulum, within Lipoproteins | cholesterol-ester-palm [endoplasmic reticulum] -> cholesterol-ester-palm [cytosol] | several | - | - | 10998465 Closed in the default model.
Transport of Cholesterol-Ester-Palm, Extracellular Space, within Lipoproteins | cholesterol-ester-palm [cytosol] -> cholesterol-ester-palm [extracellular] | several | - | - | 10998465 Closed in the default model.
Transport of (24S)-24-Hydroxycholesterol, Endoplasmatic Reticulum, within Lipoproteins | 24-hydroxycholesterol [endoplasmic reticulum] -> 24-hydroxycholesterol [cytosol] | several | - | - | 10998465 Closed in the default model.
Transport of (24S)-24-Hydroxycholesterol, Extracellular Space, within Lipoproteins | 24-hydroxycholesterol [cytosol] -> 24-hydroxycholesterol [extracellular] | several | - | - | 10998465
Transport of 25-Hydroxycholesterol, Endoplasmatic Reticulum, within Lipoproteins | 25-hydroxycholesterol [endoplasmic reticulum] -> 25-hydroxycholesterol [cytosol] | several | - | - | 10998465
Transport of 25-Hydroxycholesterol, Extracellular Space, within Lipoproteins | 25-hydroxycholesterol [cytosol] -> 25-hydroxycholesterol [extracellular] | several | - | - | 10998465
Transport of Desmosterol, Endoplasmatic Reticulum, within Lipoproteins | desmosterol [endoplasmic reticulum] -> desmosterol [cytosol] | several | - | - | 10998465 Closed in the default model.
Transport of Desmosterol, Extracellular Space, within Lipoproteins | desmosterol [cytosol] -> desmosterol [extracellular] | several | - | - | 10998465
Transport of 3-Iodo-L-Tyrosine | 3-iodo-L-tyrosine [cytosol] + Na+ [extracellular] <-> Na+ [cytosol] + 3-iodo-L-tyrosine [extracellular] | several | - | - | -
Transport of 3, 5-Diiodo-L-Tyrosine | 3,5-diiodo-L-tyrosine [cytosol] + Na+ [extracellular] <-> Na+ [cytosol] + 3,5-diiodo-L-tyrosine [extracellular] | several | - | - | -
Transport of 13-Cis-Retinoate | 13-cis-retinoate [cytosol] <-> 13-cis-retinoate [extracellular] | several | - | - | -
Transport of 9-Cis-Retinoate | 9-cis-retinoate [cytosol] <-> 9-cis-retinoate [extracellular] | several | - | - | -
2, 5-Dihydroxybenzoate Diffusion, Cytosol | 2,5-dihydroxybenzoate [cytosol] <-> 2,5-dihydroxybenzoate [extracellular] | several | - | - | -
Formyl-N-Acetyl-5-Methoxykynurenamine Diffusion, Cytosol | formyl-N-acetyl-5-methoxykynurenamine [cytosol] <-> formyl-N-acetyl-5-methoxykynurenamine [extracellular] | several | - | - | -
Peroxynitrite Diffusion, Cytosol | peroxynitrite [cytosol] <-> peroxynitrite [extracellular] | several | - | - | 19267456
Transport of HomocysteineThiolactone | homocysteine-thiolactone [cytosol] <-> homocysteine-thiolactone [extracellular] | several | - | - | 22406444
Transport (ATP-Dependent) into Extracellular Space | ATP [cytosol] + gamma-glutamyl-cysteine [cytosol] + H2O [cytosol] -> ADP [cytosol] + H+ [cytosol] + Pi [cytosol] + gamma-glutamyl-cysteine [extracellular] | several | - | - | 12897433
Melatonin Diffusion, Cytosol | melatonin [cytosol] -> melatonin [extracellular] | several | - | - | 15649735
6-Hydroxymelatonin Diffusion, Cytosol | 6-hydroxymelatonin [cytosol] -> 6-hydroxymelatonin [extracellular] | several | - | - | -
Assumed Passive Diffusion into Extracellular Space | picolinic acid [cytosol] <-> picolinic acid [extracellular] | several | - | - | -
Assumed Passive Diffusion into Extracellular Space | uroporphyrin I [cytosol] <-> uroporphyrin I [extracellular] | several | - | - | -
Assumed Passive Diffusion into Extracellular Space | porphobilinogen [cytosol] <-> porphobilinogen [extracellular] | several | - | - | -
Assumed Passive Diffusion into Extracellular Space | propane-1,2-diol [cytosol] <-> propane-1,2-diol [extracellular] | several | - | - | -
Assumed Passive Diffusion into Extracellular Space | S-adenosylmethioninamine [cytosol] -> S-adenosylmethioninamine [extracellular] | several | - | - | 12031851 Closed in the default model.
Assumed Passive Diffusion into Extracellular Space | L-xylulose [cytosol] <-> L-xylulose [extracellular] | several | - | - | -
Assumed Passive Diffusion into Extracellular Space | D-xylulose [cytosol] <-> D-xylulose [extracellular] | several | - | - | -
Assumed Passive Diffusion into Extracellular Space | D-gluconic acid [cytosol] <-> D-gluconic acid [extracellular] | several | - | - | -
Assumed Passive Diffusion into Extracellular Space | malonic-dialdehyde [cytosol] <-> malonic-dialdehyde [extracellular] | several | - | - | 7132582
Assumed Passive Diffusion into Extracellular Space | imidazole-4-acetate [extracellular] <-> imidazole-4-acetate [cytosol] | several | - | - | -
Passive Diffusion into Extracellular Space | sphinganine [extracellular] <-> sphinganine [cytosol] | several | - | - | 16009329, 25133174
MAR08737 | sphinganine [cytosol] <-> sphinganine [endoplasmic reticulum] | several | - | - | -
Assumed Passive Diffusion into Extracellular Space | 2-arachidonoylglycerol [cytosol] <-> 2-arachidonoylglycerol [extracellular] | several | - | - | 16808043, 25817877
Transport (ATP-Dependent) into Extracellular Space | 12,13-hydroxyoctadec-9(z)-enoate [cytosol] + ATP [cytosol] + H2O [cytosol] -> ADP [cytosol] + H+ [cytosol] + Pi [cytosol] + 12,13-hydroxyoctadec-9(z)-enoate [extracellular] | several | - | - | 9831619, 5555776, 23104810
Transport (ATP-Dependent) into Extracellular Space | 9,10-hydroxyoctadec-12(Z)-enoate [cytosol] + ATP [cytosol] + H2O [cytosol] -> ADP [cytosol] + H+ [cytosol] + Pi [cytosol] + 9,10-hydroxyoctadec-12(Z)-enoate [extracellular] | several | - | - | 9831619, 5555776, 23104810
Transport to Extracellular Space | fructose-1,6-bisphosphate [cytosol] <-> fructose-1,6-bisphosphate [extracellular] | several | - | - | -
Transport of Cocaine | cocaine [extracellular] <-> cocaine [cytosol] | several | - | - | -
Transport of Cocaine, Endoplasmic Reticulum | cocaine [cytosol] <-> cocaine [endoplasmic reticulum] | several | - | - | -
Transport of 5-Amino-2-Oxopentanoic Acid, Peroxisome | 5-amino-2-oxopentanoic acid [peroxisome] <-> 5-amino-2-oxopentanoic acid [cytosol] | several | - | - | -
Transport of 5-Amino-2-Oxopentanoic Acid, Extracellular | 5-amino-2-oxopentanoic acid [cytosol] <-> 5-amino-2-oxopentanoic acid [extracellular] | several | - | - | -
Transport of Lanosterol, Endoplasmic Reticulum | lanosterol [endoplasmic reticulum] -> lanosterol [cytosol] | several | - | - | - Closed in the default model.
Transport of Lanosterol | lanosterol [cytosol] -> lanosterol [extracellular] | several | - | - | 10998465
Dopamine 4-0-Sulfate Transport (Diffusion) | Dopamine 4-O-Sulphate [cytosol] -> Dopamine 4-O-Sulphate [extracellular] | several | - | - | 23826355
Dopamine 4-O-Glucuronide Transport | ATP [cytosol] + H2O [cytosol] + Dopamine-4-O-Glucuronide [cytosol] -> ADP [cytosol] + H+ [cytosol] + Pi [cytosol] + Dopamine-4-O-Glucuronide [extracellular] | several | 3.6.3.44 | ABCC1 | -
Dopamine 3-O-Glucuronide Transport | ATP [cytosol] + H2O [cytosol] + Dopamine-3-O-Glucuronide [cytosol] -> ADP [cytosol] + H+ [cytosol] + Pi [cytosol] + Dopamine-3-O-Glucuronide [extracellular] | several | 3.6.3.44 | ABCC1 | 8640791
Transport of 5-S-Glutathionyl-L-Dopa | 5-S-glutathionyl-L-dopa [cytosol] + ATP [cytosol] + H2O [cytosol] -> ADP [cytosol] + H+ [cytosol] + Pi [cytosol] + 5-S-glutathionyl-L-dopa [extracellular] | several | 3.6.3.44 | RALBP1 or ABCC1 | 9164836
Transport of 5-S-Cysteinyldopa | 5-S-cysteinyldopa [cytosol] -> 5-S-cysteinyldopa [extracellular] | several | - | - | - Closed in the default model.
Transport of 4-S-Glutathionyl-5, 6-Dihydroxyindoline | ATP [cytosol] + H2O [cytosol] + 4-S-Glutathionyl-5,6-Dihydroxyindoline [cytosol] -> ADP [cytosol] + H+ [cytosol] + Pi [cytosol] + 4-S-Glutathionyl-5,6-Dihydroxyindoline [extracellular] | several | - | - | - Closed in the default model.
Transport of 5-S-Cysteinyldopamine | 5-S-Cysteinyldopamine [cytosol] -> 5-S-Cysteinyldopamine [extracellular] | several | - | - | - Closed in the default model.
Transport of 5-S-Glutathionyl-Dopamine | 5-S-glutathionyl-dopamine [cytosol] + ATP [cytosol] + H2O [cytosol] -> ADP [cytosol] + H+ [cytosol] + Pi [cytosol] + 5-S-glutathionyl-dopamine [extracellular] | several | 3.6.3.44 | RALBP1 or ABCC1 | -
Transport of 6, 7-Dihydroxy-1, 2, 3, 4-Tetrahydroisoquinoline | 6,7-dihydroxy-1,2,3,4-tetrahydroisoquinoline [cytosol] -> 6,7-dihydroxy-1,2,3,4-tetrahydroisoquinoline [extracellular] | several | - | - | 8420138 Closed in the default model.
Transport of 6, 7-Dihydroxy-1, 2, 3, 4-Tetrahydroisoquinoline | 1,2-dehydrosalsolinol [cytosol] -> 1,2-dehydrosalsolinol [extracellular] | several | - | - | 8420138 Closed in the default model.
Ganglioside Ga1 (Asialo Gm1) Endocytosis | GA1 [extracellular] -> GA1 [lysosome] | several | - | - | -
Lactosylceramide Endocytosis | Galactosyl Glucosyl Ceramide [extracellular] -> Galactosyl Glucosyl Ceramide [Golgi apparatus] | several | - | - | - Closed in the default model.
Lactosylceramide Endocytosis | Galactosyl Glucosyl Ceramide [extracellular] -> Galactosyl Glucosyl Ceramide [lysosome] | several | - | - | - Closed in the default model.
Ganglioside Gd3 Endocytosis | GD3 [extracellular] -> GD3 [Golgi apparatus] | several | - | - | -
Ganglioside Gd3 Endocytosis | GD3 [extracellular] -> GD3 [lysosome] | several | - | - | - Closed in the default model.
Transport of Gd3, Lysosomal | GD3 [lysosome] -> GD3 [cytosol] | several | - | - | -
Ganglioside Gm1 Endocytosis | Ganglioside Gm1 [extracellular] -> Ganglioside Gm1 [lysosome] | several | - | - | - Closed in the default model.
Ganglioside Gm2 Endocytosis | GM2 [extracellular] -> GM2 [Golgi apparatus] | several | - | - | -
Ganglioside Gm2 Endocytosis | GM2 [extracellular] -> GM2 [lysosome] | several | - | - | -
Omega Hydroxy Testosterone Transport | 19-hydroxytestosterone [cytosol] -> 19-hydroxytestosterone [endoplasmic reticulum] | several | - | - | - Closed in the default model.
UDPgalactose Transport (Nuclear) | UDP-galactose [cytosol] -> UDP-galactose [nucleus] | several | - | - | - Closed in the default model.
UDPgalactose Transport, Endoplasmatic Reticulum | UDP-galactose [cytosol] -> UDP-galactose [endoplasmic reticulum] | several | - | - | - Closed in the default model.
Fatty Acid Intracellular Transport, Mitochondrial | (9Z,12Z,15Z,18Z)-tetracosatetraenoyl-CoA [cytosol] <-> (9Z,12Z,15Z,18Z)-tetracosatetraenoyl-CoA [mitochondria] | several | - | - | -
Fatty Acid Intracellular Transport, Mitochondrial | (6Z,9Z,12Z,15Z,18Z)-tetracosapentaenoyl-CoA [cytosol] <-> (6Z,9Z,12Z,15Z,18Z)-tetracosapentaenoyl-CoA [mitochondria] | several | - | - | -
Fatty Acid Intracellular Transport, Mitochondrial | (9Z,12Z,15Z,18Z,21Z)-tetracosapentaenoyl-CoA [cytosol] <-> (9Z,12Z,15Z,18Z,21Z)-tetracosapentaenoyl-CoA [mitochondria] | several | - | - | -
Transport of 3, 4-Dihydroxyphenylethanol via Passive Diffusion | 3,4-Dihydroxyphenylethanol [extracellular] <-> 3,4-Dihydroxyphenylethanol [cytosol] | several | - | - | -
Galactocerebroside Intracellular Transport | D-galactosyl-N-acylsphingosine [cytosol] <-> D-galactosyl-N-acylsphingosine [endoplasmic reticulum] | several | - | - | -
Galactocerebroside Intracellular Transport | D-galactosyl-N-acylsphingosine [cytosol] -> D-galactosyl-N-acylsphingosine [nucleus] | several | - | - | - Closed in the default model.
Ceramide Transport Protei | ceramide pool [cytosol] -> ceramide pool [nucleus] | several | - | - | - Closed in the default model.
Transport of Gd1A | GD1a [Golgi apparatus] -> GD1a [cytosol] | several | - | - | - Closed in the default model.
ADP/ATP Transporter, Golgi | ADP [Golgi apparatus] + ATP [cytosol] -> ADP [cytosol] + ATP [Golgi apparatus] | several | - | - | - Closed in the default model.
Transport of Gd1B | GD1b [cytosol] <-> GD1b [lysosome] | several | - | - | -
Adenosine 3', 5'-Bisphosphate Lysosome Transport | PAP [lysosome] -> PAP [cytosol] | several | - | - | - Closed in the default model.
Glucuronidated bile acid excretion (CA-24G) | ATP [cytosol] + H2O [cytosol] + Cholic acid-24glucuronide, CA-24G [cytosol] -> ADP [cytosol] + H+ [cytosol] + Pi [cytosol] + Cholic acid-24glucuronide, CA-24G [extracellular] | several | - | ABCC2 or ABCC3 or ABCG2 | 10529008, 25210150 Closed in the default model.
Glucuronidated Compound Transport (CA-24G) | Cholic acid-24glucuronide, CA-24G [cytosol] -> Cholic acid-24glucuronide, CA-24G [endoplasmic reticulum] | several | - | - | - Closed in the default model.
Glucuronidated bile acid excretion (CDCA-24G) | ATP [cytosol] + H2O [cytosol] + Chenodeoxycholic acid-24glucuronide, CDCA-24G [cytosol] -> ADP [cytosol] + H+ [cytosol] + Pi [cytosol] + Chenodeoxycholic acid-24glucuronide, CDCA-24G [extracellular] | several | - | ABCC2 or ABCB11 or ABCC3 or ABCG2 | 10529008, 25210150 Closed in the default model.
Glucuronidated Compound Transport (CDCA-24G) | Chenodeoxycholic acid-24glucuronide, CDCA-24G [cytosol] -> Chenodeoxycholic acid-24glucuronide, CDCA-24G [endoplasmic reticulum] | several | - | - | - Closed in the default model.
Glucuronidated bile acid excretion (CDCA-3G) | ATP [cytosol] + H2O [cytosol] + Chenodeoxycholic acid-3glucuronide, CDCA-3G [cytosol] -> ADP [cytosol] + H+ [cytosol] + Pi [cytosol] + Chenodeoxycholic acid-3glucuronide, CDCA-3G [extracellular] | several | - | ABCC2 or ABCB11 or ABCC3 or ABCG2 | 10529008, 25210150 Closed in the default model.
Glucuronidated Compound Transport (CDCA-3G) | Chenodeoxycholic acid-3glucuronide, CDCA-3G [cytosol] -> Chenodeoxycholic acid-3glucuronide, CDCA-3G [endoplasmic reticulum] | several | - | - | - Closed in the default model.
Glucuronidated bile acid excretion (DCA-24g) | ATP [cytosol] + H2O [cytosol] + Deoxycholic acid-24glucuronide, CDA-24G [cytosol] -> ADP [cytosol] + H+ [cytosol] + Pi [cytosol] + Deoxycholic acid-24glucuronide, CDA-24G [extracellular] | several | - | ABCC2 or ABCB11 or ABCC3 or ABCG2 | 10529008, 25210150 Closed in the default model.
Glucuronidated Compound Transport (DCA-24g) | Deoxycholic acid-24glucuronide, CDA-24G [cytosol] -> Deoxycholic acid-24glucuronide, CDA-24G [endoplasmic reticulum] | several | - | - | - Closed in the default model.
Glucuronidated bile acid excretion (DCA-3G) | ATP [cytosol] + H2O [cytosol] + Deoxycholic acid-3glucuronide, CDA-3G [cytosol] -> ADP [cytosol] + H+ [cytosol] + Pi [cytosol] + Deoxycholic acid-3glucuronide, CDA-3G [extracellular] | several | - | ABCC2 or ABCB11 or ABCC3 or ABCG2 | 10529008, 25210150 Closed in the default model.
Glucuronidated Compound Transport (DCA-3G) | Deoxycholic acid-3glucuronide, CDA-3G [cytosol] -> Deoxycholic acid-3glucuronide, CDA-3G [endoplasmic reticulum] | several | - | - | - Closed in the default model.
Glucuronidated bile acid excretion (HCA-24G) | ATP [cytosol] + H2O [cytosol] + Hyocholic acid-24glucuronide, HCA-24G [cytosol] -> ADP [cytosol] + H+ [cytosol] + Pi [cytosol] + Hyocholic acid-24glucuronide, HCA-24G [extracellular] | several | - | ABCC2 or ABCB11 or ABCC3 or ABCG2 | 10529008, 25210150 Closed in the default model.
Glucuronidated Compound Transport (HCA-24G) | Hyocholic acid-24glucuronide, HCA-24G [cytosol] -> Hyocholic acid-24glucuronide, HCA-24G [endoplasmic reticulum] | several | - | - | - Closed in the default model.
Glucuronidated bile acid excretion (HCA-6G) | ATP [cytosol] + H2O [cytosol] + Hyocholic acid-6glucuronide, HCA-6G [cytosol] -> ADP [cytosol] + H+ [cytosol] + Pi [cytosol] + Hyocholic acid-6glucuronide, HCA-6G [extracellular] | several | - | ABCC2 or ABCB11 or ABCC3 or ABCG2 | 10529008, 25210150 Closed in the default model.
Glucuronidated Compound Transport (HCA-6G) | Hyocholic acid-6glucuronide, HCA-6G [cytosol] -> Hyocholic acid-6glucuronide, HCA-6G [endoplasmic reticulum] | several | - | - | - Closed in the default model.
Glucuronidated bile acid excretion (HDCA-24G) | ATP [cytosol] + H2O [cytosol] + Hyodeoxycholic acid-24glucuronide, HDCA-24G [cytosol] -> ADP [cytosol] + H+ [cytosol] + Pi [cytosol] + Hyodeoxycholic acid-24glucuronide, HDCA-24G [extracellular] | several | - | ABCC2 or ABCB11 or ABCC3 or ABCG2 | 10529008, 25210150 Closed in the default model.
Glucuronidated Compound Transport (HDCA-24G) | Hyodeoxycholic acid-24glucuronide, HDCA-24G [cytosol] -> Hyodeoxycholic acid-24glucuronide, HDCA-24G [endoplasmic reticulum] | several | - | - | - Closed in the default model.
Glucuronidated bile acid excretion (HDCA-6G) | ATP [cytosol] + H2O [cytosol] + Hyodeoxycholic acid-6glucuronide, HDCA-6G [cytosol] -> ADP [cytosol] + H+ [cytosol] + Pi [cytosol] + Hyodeoxycholic acid-6glucuronide, HDCA-6G [extracellular] | several | - | ABCC2 or ABCB11 or ABCC3 or ABCG2 | 10529008, 25210150 Closed in the default model.
Glucuronidated Compound Transport (HDCA-6G) | Hyodeoxycholic acid-6glucuronide, HDCA-6G [cytosol] -> Hyodeoxycholic acid-6glucuronide, HDCA-6G [endoplasmic reticulum] | several | - | - | - Closed in the default model.
Glucuronidated bile acid excretion (LCA-24G) | ATP [cytosol] + H2O [cytosol] + Lithocholic acid-24glucuronide, CDCA-24G [cytosol] -> ADP [cytosol] + H+ [cytosol] + Pi [cytosol] + Lithocholic acid-24glucuronide, CDCA-24G [extracellular] | several | - | ABCC2 or ABCB11 or ABCC3 or ABCG2 | 10529008, 25210150 Closed in the default model.
Glucuronidated Compound Transport (LCA-24G) | Lithocholic acid-24glucuronide, CDCA-24G [cytosol] -> Lithocholic acid-24glucuronide, CDCA-24G [endoplasmic reticulum] | several | - | - | - Closed in the default model.
Glucuronidated bile acid excretion (LCA-3G) | ATP [cytosol] + H2O [cytosol] + Lithocholic acid-3glucuronide, CDCA-3G [cytosol] -> ADP [cytosol] + H+ [cytosol] + Pi [cytosol] + Lithocholic acid-3glucuronide, CDCA-3G [extracellular] | several | - | ABCC2 or ABCB11 or ABCC3 or ABCG2 | 10529008, 25210150 Closed in the default model.
Glucuronidated Compound Transport (LCA-3G) | Lithocholic acid-3glucuronide, CDCA-3G [cytosol] -> Lithocholic acid-3glucuronide, CDCA-3G [endoplasmic reticulum] | several | - | - | - Closed in the default model.
Bile salt transport (hyodeoxycholic acid) | hyodeoxycholate [cytosol] -> hyodeoxycholate [endoplasmic reticulum] | several | - | - | 15975683 Closed in the default model.
1A25HVITD2tm | 1-alpha,25-dihydroxyvitamin D2 [mitochondria] -> 1-alpha,25-dihydroxyvitamin D2 [cytosol] | several | - | - | - Closed in the default model.
1A25HVITD2t | 1-alpha,25-dihydroxyvitamin D2 [cytosol] -> 1-alpha,25-dihydroxyvitamin D2 [extracellular] | several | - | - | - Closed in the default model.
Htmi | H+ [inner mitochondria] -> H+ [mitochondria] | several | - | SLC25A14 or UCP1 or SLC25A27 or UCP3 or UCP2 | - Closed in the default model.
MAR10023 | biomass [cytosol] -> biomass [extracellular] | several | - | - | -
acyl-CoA pool transport (Cytosol to Peroxisome) | acyl-CoA pool [cytosol] <-> acyl-CoA pool [peroxisome] | several | - | - | -
TAG-chylomicron pool transport (Cytosol to Extracellular) | TAG-chylomicron pool [cytosol] -> TAG-chylomicron pool [extracellular] | several | - | - | -
TAG-chylomicron pool transport (Cytosol to Lysosome) | TAG-chylomicron pool [cytosol] <-> TAG-chylomicron pool [lysosome] | several | - | - | -
1,2-diacylglycerol-LD-PC pool transport(Cytosol to Golgi apparatus) | 1,2-diacylglycerol-LD-PC pool [cytosol] -> 1,2-diacylglycerol-LD-PC pool [Golgi apparatus] | several | - | - | - Closed in the default model.
1,2-diacylglycerol-LD-PC pool transport(Cytosol to Nucleus) | 1,2-diacylglycerol-LD-PC pool [cytosol] -> 1,2-diacylglycerol-LD-PC pool [nucleus] | several | - | - | - Closed in the default model.
1,2-diacylglycerol-LD-PC pool transport(Cytosol to Extracellular) | 1,2-diacylglycerol-LD-PC pool [cytosol] -> 1,2-diacylglycerol-LD-PC pool [extracellular] | several | - | - | -
1,2-diacylglycerol-LD-PI pool transport(Cytosol to Extracellular) | 1,2-diacylglycerol-LD-PI pool [cytosol] -> 1,2-diacylglycerol-LD-PI pool [nucleus] | several | - | - | - Closed in the default model.
CDP-diacylglycerol-CL pool transport(Cytosol to Mitochondria) | CDP-diacylglycerol-CL pool [cytosol] <-> CDP-diacylglycerol-CL pool [mitochondria] | several | - | - | -
fatty acid-chylomicron pool transport(Cytosol to Extracellular) | fatty acid-chylomicron pool [cytosol] -> fatty acid-chylomicron pool [extracellular] | several | - | - | - Closed in the default model.
fatty acid-VLDL pool transport(Cytosol to Extracellular) | fatty acid-VLDL pool [cytosol] -> fatty acid-VLDL pool [extracellular] | several | - | - | - Closed in the default model.
phosphatidate-LD-PI pool transport(Cytosol to Mitochondria) | phosphatidate-LD-PI pool [cytosol] -> phosphatidate-LD-PI pool [mitochondria] | several | - | - | - Closed in the default model.
phosphatidate-LD-PI pool transport(Cytosol to Endoplasmic reticulum) | phosphatidate-LD-PI pool [cytosol] -> phosphatidate-LD-PI pool [endoplasmic reticulum] | several | - | - | - Closed in the default model.
protein transport (Cytosol to Endoplasmic reticulum) | [protein] [cytosol] <-> [protein] [endoplasmic reticulum] | several | - | - | -
N-formyl-L-glutamate transport (Cytosol to Extracellular) | N-formyl-L-glutamate [cytosol] -> N-formyl-L-glutamate [extracellular] | several | - | - | - Closed in the default model.
MAR10100 | ATP [cytosol] + H2O [cytosol] + taurodehydrocholic acid [cytosol] -> ADP [cytosol] + H+ [cytosol] + Pi [cytosol] + taurodehydrocholic acid [extracellular] | several | - | ABCB11 or ABCC3 | 17404808, 19498215 Closed in the default model.
MAR10101 | ATP [cytosol] + H2O [cytosol] + taurohyocholic acid [cytosol] -> ADP [cytosol] + H+ [cytosol] + Pi [cytosol] + taurohyocholic acid [extracellular] | several | - | ABCB11 or ABCC3 | 17404808, 19498215 Closed in the default model.
MAR10102 | ATP [cytosol] + H2O [cytosol] + glycohyocholic acid [cytosol] -> ADP [cytosol] + H+ [cytosol] + Pi [cytosol] + glycohyocholic acid [extracellular] | several | - | ABCB11 or ABCC3 | 17404808, 19498215 Closed in the default model.
MAR10109 | ATP [cytosol] + H2O [cytosol] + glycodehydrocholic acid [cytosol] -> ADP [cytosol] + H+ [cytosol] + Pi [cytosol] + glycodehydrocholic acid [extracellular] | several | - | ABCB11 or ABCC3 | 17404808, 19498215 Closed in the default model.
MAR10117 | ATP [cytosol] + H2O [cytosol] + tauro-omega-muricholic acid [cytosol] -> ADP [cytosol] + H+ [cytosol] + Pi [cytosol] + tauro-omega-muricholic acid [extracellular] | several | - | ABCB11 or ABCC3 | 17404808, 19498215 Closed in the default model.
MAR10126 | ATP [cytosol] + H2O [cytosol] + glycohyodeoxycholic acid [cytosol] -> ADP [cytosol] + H+ [cytosol] + Pi [cytosol] + glycohyodeoxycholic acid [extracellular] | several | - | ABCB11 or ABCC3 | 17404808, 19498215 Closed in the default model.
MAR00025 | activation-ppara [nucleus] -> activation-ppara [cytosol] | several | - | ME1 or TRIB3 or SULT2A1 or HMGCS1 or G0S2 or SLC27A1 or GLIPR1 or RGL1 or TNFRSF21 or TIAM2 or PLIN2 or NPAS2 or TXNRD1 | 12505311, 14999402, 19710929, 17604218, 16476485, 18288277, 16503871, 10529898, 11330046 Closed in the default model.
MAR00030 | activation-ppara [cytosol] -> activation-ppara [nucleus] | several | - | PDK4 or ABCB4 or FAS or SREBF1 or SCD or PLTP or SULT2A1 or CBX1 or CPT1A or APOA5 or EHHADH or ACADM or APOA1 or SLC27A1 or HMGCS2 or FADS2 or CD36 or MTTP or PLIN2 or FADS1 or ACSL1 or UGT2B4 or CPT2 or APOA2 or ACOX1 or FABP1 or ABCA1 or PLIN1 or PEX11A or SLC27A4 or GPD1 or ANGPTL4 or FASN or LPL or CIDEA or PNPLA2 or DGAT1 or PDIA2 or CYP4A11 or ACACA | 12505311, 14999402, 19710929, 17604218, 16476485, 18288277, 16503871, 10529898, 11330046 Closed in the default model.
MAR01592 | 7alpha,12alpha-dihydroxycholest-4-en-3-one [endoplasmic reticulum] + ATP [endoplasmic reticulum] + H2O [endoplasmic reticulum] -> 7alpha,12alpha-dihydroxycholest-4-en-3-one [cytosol] + ADP [endoplasmic reticulum] + H+ [endoplasmic reticulum] + Pi [endoplasmic reticulum] | several | - | - | 12543708 Closed in the default model.
MAR01593 | 7alpha,12alpha-dihydroxycholest-4-en-3-one [cytosol] <-> 7alpha,12alpha-dihydroxycholest-4-en-3-one [endoplasmic reticulum] | several | - | - | 12543708
Transport of 7Alpha, 12Alpha-Dihydroxycholest-4-En-3-One, Active Transport | 7alpha,12alpha-dihydroxycholest-4-en-3-one [cytosol] + ATP [cytosol] + H2O [cytosol] -> ADP [cytosol] + H+ [cytosol] + Pi [cytosol] + 7alpha,12alpha-dihydroxycholest-4-en-3-one [extracellular] | several | - | ABCB11 or ABCC3 or ABCC11 | 19498215 Closed in the default model.
MAR09581 | guanidine [cytosol] -> guanidine [extracellular] | several | - | SLC22A3 or SLC22A1 | - Closed in the default model.
MAR09582 | guanidine [extracellular] + H+ [extracellular] -> guanidine [cytosol] + H+ [cytosol] | several | - | SLC47A1 or SLC47A2 | - Closed in the default model.
MAR09583 | metformin [cytosol] -> metformin [extracellular] | several | - | SLC22A2 or SLC22A1 | - Closed in the default model.
MAR09584 | H+ [extracellular] + metformin [extracellular] -> H+ [cytosol] + metformin [cytosol] | several | - | SLC47A1 or SLC47A2 | - Closed in the default model.
MAR00018 | cholesterol [cytosol] <-> cholesterol [extracellular] | several | - | NPC1L1 | -
MAR00019 | cholesterol-ester pool [extracellular] -> cholesterol-ester pool [lysosome] | several | - | SCARB1 | - Closed in the default model.
MAR03597 | cholesterol-ester pool [lysosome] -> cholesterol-ester pool [endoplasmic reticulum] | several | - | - | -
MAR00020 | cholesterol-ester pool [cytosol] <-> cholesterol-ester pool [endoplasmic reticulum] | several | - | - | -
MAR00444 | glycerol [cytosol] -> glycerol [extracellular] | several | - | AQP7 or AQP3 or AQP7B | 9124577 Closed in the default model.
Water And Glycerol Transport by Aqp | glycerol [extracellular] + H2O [extracellular] <-> glycerol [cytosol] + H2O [cytosol] | several | - | AQP9 or AQP10 or AQP7 or AQP3 | -
MAR00446 | glycerol [cytosol] <-> glycerol [mitochondria] | several | - | - | 9124577
MAR00469 | ATP [cytosol] + H2O [cytosol] + PE-LD pool [cytosol] -> ADP [cytosol] + H+ [cytosol] + PE-LD pool [extracellular] + Pi [cytosol] | several | - | - | 12663868, 16622704, 17404808 Closed in the default model.
Phosphatidylethanolamine Flippase | ATP [cytosol] + H2O [cytosol] + PE-LD pool [extracellular] -> ADP [cytosol] + H+ [cytosol] + PE-LD pool [cytosol] + Pi [cytosol] | several | 3.6.3.1 | ABCB4 or ATP8A1 or ATP10A | 10198212, 10856717, 11353404 Closed in the default model.
MAR08528 | PE-LD pool [cytosol] <-> PE-LD pool [mitochondria] | several | - | - | -
MAR00464 | PE-LD pool [cytosol] -> PE-LD pool [endoplasmic reticulum] | several | - | - | - Closed in the default model.
Phosphatidylethanolamine Flippase | ATP [cytosol] + H2O [cytosol] + PE-LD pool [cytosol] -> ADP [cytosol] + H+ [cytosol] + PE-LD pool [mitochondria] + Pi [cytosol] | several | 3.6.3.1 | ATP8A1 or ATP10A | 10198212, 10856717, 11353404 Closed in the default model.
Phosphatidylethanolamine Transport | PE-LD pool [extracellular] <-> PE-LD pool [cytosol] | several | 2.3.1.12 | - | 11591435, 12814641, 15599942, 1679347, 7487879, 8188243
MAR01910 | ATP [endoplasmic reticulum] + cholesterol [endoplasmic reticulum] + H2O [endoplasmic reticulum] -> ADP [endoplasmic reticulum] + cholesterol [cytosol] + H+ [endoplasmic reticulum] + Pi [endoplasmic reticulum] | several | - | - | 15209530 Closed in the default model.
MAR01911 | ATP [cytosol] + cholesterol [cytosol] + H2O [cytosol] -> ADP [cytosol] + cholesterol [extracellular] + H+ [cytosol] + Pi [cytosol] | several | - | (ABCG5 and ABCG8) or ABCA1 or ABCG1 | 12663868, 16622704, 17404808 Closed in the default model.
MAR01919 | cholesterol + PAPS -> cholesterol-sulfate + H+ + PAP | cytosol | 2.8.2.2 | SULT2B1 or SULT1A3 | -
MAR07949 | cholesterol-sulfate [cytosol] -> cholesterol-sulfate [endoplasmic reticulum] | several | - | - | - Closed in the default model.
Transport of Cholesterol Sulfate, Extracellular Space, within Lipoproteins | cholesterol-sulfate [cytosol] -> cholesterol-sulfate [extracellular] | several | - | - | 10998465
MAR01915 | cholesterol [cytosol] -> cholesterol [mitochondria] | several | - | - | - Closed in the default model.